# Biosynthesis of cofactors - Vibrio antiquarius (part 2 of 2)
KEGG pathway vex01240
Organism: Vibrio antiquarius (Prokaryotes > Bacteria > other Gammaproteobacteria > Vibrio)
Derived from the reference map by orthology, which does not show that the pathway is active here.

[De novo pyrimidine biosynthesis, glutamine (+ PRPP) => UMP (module M00051, complete in this genome)]
(2) Carbamoyl phosphate => N-Carbamoyl-L-aspartate. Carbamoyl phosphate + L-Aspartate <=> Orthophosphate + N-Carbamoyl-L-aspartate (R01397, EC 2.1.3.2). Catalysed by aspartate carbamoyltransferase catalytic subunit: VEA_002419; aspartate carbamoyltransferase regulatory subunit: VEA_002418.
(3) N-Carbamoyl-L-aspartate => (S)-Dihydroorotate. (S)-Dihydroorotate + H2O <=> N-Carbamoyl-L-aspartate (R01993, EC 3.5.2.3). Catalysed by dihydroorotase: VEA_001337.
(4) (S)-Dihydroorotate => Orotate. (S)-Dihydroorotate + Quinone <=> Orotate + Hydroquinone (R01868, EC 1.3.5.2). Catalysed by dihydroorotate dehydrogenase: VEA_003436.
(5) Orotate + 5-Phospho-alpha-D-ribose 1-diphosphate => Orotidine 5'-phosphate. Orotidine 5'-phosphate + Diphosphate <=> Orotate + 5-Phospho-alpha-D-ribose 1-diphosphate (R01870, EC 2.4.2.10). Catalysed by orotate phosphoribosyltransferase: VEA_001826.
(6) Orotidine 5'-phosphate => UMP. Orotidine 5'-phosphate <=> UMP + CO2 (R00965, EC 4.1.1.23). Catalysed by orotidine-5'-phosphate decarboxylase: VEA_003024.

[Pyrimidine ribonucleotide biosynthesis, UMP => UDP/UTP,CDP/CTP (module M00052, complete in this genome)]
(1) UMP <=> UDP. ATP + UMP <=> ADP + UDP (R00158, EC 2.7.4.22). Catalysed by uridylate kinase: VEA_002748.
(2) UDP <=> UTP. ATP + UDP <=> ADP + UTP (R00156, EC 2.7.4.6). Catalysed by nucleoside-diphosphate kinase: VEA_004352.
(3) UTP => CTP. ATP + UTP + Ammonia <=> ADP + Orthophosphate + CTP (R00571, EC 6.3.4.2). Catalysed by CTP synthase: VEA_002506. Alternatively: ATP + UTP + L-Glutamine + H2O <=> ADP + Orthophosphate + CTP + L-Glutamate (R00573, EC 6.3.4.2). Catalysed by CTP synthase: VEA_002506.
(4) CTP <=> CDP. ATP + CDP <=> ADP + CTP (R00570, EC 2.7.4.6). Catalysed by nucleoside-diphosphate kinase: VEA_004352.

[NAD biosynthesis, aspartate => quinolinate => NAD (module M00115, complete in this genome)]
(1) L-Aspartate => Iminoaspartate. L-Aspartate + Oxygen <=> Iminoaspartate + Hydrogen peroxide (R00481, EC 1.4.3.16). Catalysed by L-aspartate oxidase: VEA_002490.
(2) Iminoaspartate => Quinolinate. Quinolinate + 2 H2O + Orthophosphate <=> Iminoaspartate + Glycerone phosphate (R04292, EC 2.5.1.72). Catalysed by quinolinate synthase: VEA_003910.
(3) Quinolinate => Nicotinate D-ribonucleotide. Nicotinate D-ribonucleotide + Diphosphate + CO2 <=> Quinolinate + 5-Phospho-alpha-D-ribose 1-diphosphate (R03348, EC 2.4.2.19). Catalysed by nicotinate-nucleotide pyrophosphorylase (carboxylating): VEA_002547.
(4) Nicotinate D-ribonucleotide => Deamino-NAD+. ATP + Nicotinate D-ribonucleotide <=> Diphosphate + Deamino-NAD+ (R03005, EC 2.7.7.18). Catalysed by nicotinate-nucleotide adenylyltransferase: VEA_001342.
(5) Deamino-NAD+ => NAD+. ATP + Deamino-NAD+ + Ammonia <=> AMP + Diphosphate + NAD+ (R00189, EC 6.3.1.5). Catalysed by NAD+ synthase: VEA_001341.

[Coenzyme A biosynthesis, pantothenate => CoA (module M00120, complete in this genome)]
(1) Pantothenate => D-4'-Phosphopantothenate. ATP + Pantothenate <=> ADP + D-4'-Phosphopantothenate (R03018, EC 2.7.1.33). Catalysed by type I pantothenate kinase: VEA_002164.
(2) D-4'-Phosphopantothenate => (R)-4'-Phosphopantothenoyl-L-cysteine. CTP + D-4'-Phosphopantothenate + L-Cysteine <=> CMP + Diphosphate + (R)-4'-Phosphopantothenoyl-L-cysteine (R04231, EC 6.3.2.5). Catalysed by phosphopantothenoylcysteine decarboxylase / phosphopantothenate---cysteine ligase: VEA_001823.
(3) (R)-4'-Phosphopantothenoyl-L-cysteine => Pantetheine 4'-phosphate. (R)-4'-Phosphopantothenoyl-L-cysteine <=> Pantetheine 4'-phosphate + CO2 (R03269, EC 4.1.1.36). Catalysed by phosphopantothenoylcysteine decarboxylase / phosphopantothenate---cysteine ligase: VEA_001823.
(4) Pantetheine 4'-phosphate => Dephospho-CoA. ATP + Pantetheine 4'-phosphate <=> Diphosphate + Dephospho-CoA (R03035, EC 2.7.7.3). Catalysed by pantetheine-phosphate adenylyltransferase: VEA_001814.
(5) Dephospho-CoA => CoA. ATP + Dephospho-CoA <=> ADP + CoA (R00130, EC 2.7.1.24). Catalysed by dephospho-CoA kinase: VEA_002542.

[Biotin biosynthesis, pimeloyl-ACP/CoA => biotin (module M00123, complete in this genome)]
(1) Pimeloyl-[acyl-carrier protein] => 8-Amino-7-oxononanoate. Pimeloyl-[acyl-carrier protein] + L-Alanine <=> 8-Amino-7-oxononanoate + Acyl-carrier protein + CO2 (R10124, EC 2.3.1.47). Catalysed by 8-amino-7-oxononanoate synthase: VEA_003870.
(2) New starting compound: Pimeloyl-CoA => 8-Amino-7-oxononanoate. Pimeloyl-CoA + L-Alanine <=> 8-Amino-7-oxononanoate + CoA + CO2 (R03210, EC 2.3.1.47). Catalysed by 8-amino-7-oxononanoate synthase: VEA_003870.
(3) 8-Amino-7-oxononanoate => 7,8-Diaminononanoate. S-Adenosyl-L-methionine + 8-Amino-7-oxononanoate <=> S-Adenosyl-4-methylthio-2-oxobutanoate + 7,8-Diaminononanoate (R03231, EC 2.6.1.62). Catalysed by adenosylmethionine---8-amino-7-oxononanoate aminotransferase: VEA_003872.
(4) 7,8-Diaminononanoate => Dethiobiotin. ATP + 7,8-Diaminononanoate + CO2 <=> ADP + Orthophosphate + Dethiobiotin (R03182, EC 6.3.3.3). Catalysed by dethiobiotin synthetase: VEA_003868.
(5) Dethiobiotin => Biotin. Dethiobiotin + Sulfur donor + 2 S-Adenosyl-L-methionine + 2 e- + 2 H+ <=> Biotin + 2 L-Methionine + 2 5'-Deoxyadenosine (R01078, EC 2.8.1.6). Catalysed by biotin synthase: VEA_003871.

[Molybdenum cofactor biosynthesis, GTP => molybdenum cofactor (module M00880, complete in this genome)]
(1) GTP => (8S)-3',8-Cyclo-7,8-dihydroguanosine 5'-triphosphate. GTP + S-Adenosyl-L-methionine + Reduced acceptor <=> (8S)-3',8-Cyclo-7,8-dihydroguanosine 5'-triphosphate + 5'-Deoxyadenosine + L-Methionine + Acceptor (R09394, EC 4.1.99.22). Catalysed by GTP 3',8-cyclase: VEA_002954.
(2) (8S)-3',8-Cyclo-7,8-dihydroguanosine 5'-triphosphate => Precursor Z. (8S)-3',8-Cyclo-7,8-dihydroguanosine 5'-triphosphate + H2O <=> Precursor Z + Diphosphate (R11372, EC 4.6.1.17). Catalysed by cyclic pyranopterin monophosphate synthase: VEA_002956.
(3) Precursor Z => Molybdopterin. Precursor Z + 2 Thiocarboxy-[sulfur-carrier protein] <=> Molybdopterin + 2 Sulfur-carrier protein (R09395, EC 2.8.1.12). Catalysed by molybdopterin synthase catalytic subunit: VEA_002958.
(4) Molybdopterin => Adenylated molybdopterin. ATP + Molybdopterin <=> Diphosphate + Adenylated molybdopterin (R09726, EC 2.7.7.75). Catalysed by molybdopterin adenylyltransferase: VEA_002955.
(5) Adenylated molybdopterin => Molybdoenzyme molybdenum cofactor. Adenylated molybdopterin + Molybdate <=> Molybdoenzyme molybdenum cofactor + AMP + H2O (R09735, EC 2.10.1.1). Catalysed by molybdopterin molybdotransferase: VEA_000482, VEA_003508.

[Adenine ribonucleotide biosynthesis, IMP => ADP,ATP (module M00049, complete in this genome)]
(1) IMP => N6-(1,2-Dicarboxyethyl)-AMP. GTP + IMP + L-Aspartate <=> GDP + Orthophosphate + N6-(1,2-Dicarboxyethyl)-AMP (R01135, EC 6.3.4.4). Catalysed by adenylosuccinate synthase: VEA_000645, VEA_002264.
(2) N6-(1,2-Dicarboxyethyl)-AMP => AMP. N6-(1,2-Dicarboxyethyl)-AMP <=> Fumarate + AMP (R01083, EC 4.3.2.2). Catalysed by adenylosuccinate lyase: VEA_003857.
(3) AMP => ADP. ATP + AMP <=> 2 ADP (R00127, EC 2.7.4.3). Catalysed by adenylate kinase: VEA_004136.
(4) ADP => ATP. ATP + NDP <=> ADP + Nucleoside triphosphate (R00331, EC 2.7.4.6). Catalysed by nucleoside-diphosphate kinase: VEA_004352.

[C1-unit interconversion, prokaryotes (module M00140, complete in this genome)]
(1) Tetrahydrofolate => 5,10-Methylenetetrahydrofolate. 5,10-Methylenetetrahydrofolate + Glycine + H2O <=> Tetrahydrofolate + L-Serine (R00945, EC 2.1.2.1). Catalysed by glycine hydroxymethyltransferase: VEA_000232, VEA_004230.
(2) 5,10-Methylenetetrahydrofolate <=> 5,10-Methenyltetrahydrofolate. 5,10-Methylenetetrahydrofolate + NADP+ <=> 5,10-Methenyltetrahydrofolate + NADPH (R01220, EC 1.5.1.5). Catalysed by methylenetetrahydrofolate dehydrogenase (NADP+) / methenyltetrahydrofolate cyclohydrolase: VEA_004081.
(3) 5,10-Methenyltetrahydrofolate <=> 10-Formyltetrahydrofolate. 5,10-Methenyltetrahydrofolate + H2O <=> 10-Formyltetrahydrofolate + H+ (R01655, EC 3.5.4.9). Catalysed by methylenetetrahydrofolate dehydrogenase (NADP+) / methenyltetrahydrofolate cyclohydrolase: VEA_004081.
(4) 10-Formyltetrahydrofolate => Tetrahydrofolate. Tetrahydrofolate + Formate + ATP <=> ADP + Orthophosphate + 10-Formyltetrahydrofolate (R00943, EC 6.3.4.3). Catalysed by formate--tetrahydrofolate ligase: VEA_000208.

[Lipoic acid biosynthesis, plants and bacteria, octanoyl-ACP => dihydrolipoyl-E2/H (module M00881, complete in this genome)]
(1) Octanoyl-[acp] => [Lipoyl-carrier protein E2]-N6-octanoyl-L-lysine. Octanoyl-[acp] + Lipoyl-carrier protein E2 <=> [Lipoyl-carrier protein E2]-N6-octanoyl-L-lysine + Acyl-carrier protein (R12427, EC 2.3.1.181). Catalysed by lipoyl(octanoyl) transferase: VEA_004227.
(2) [Lipoyl-carrier protein E2]-N6-octanoyl-L-lysine => Enzyme N6-(dihydrolipoyl)lysine. [Lipoyl-carrier protein E2]-N6-octanoyl-L-lysine + [Fe-S] cluster scaffold protein carrying a [4Fe-4S]2+ cluster + 2 S-Adenosyl-L-methionine + 2 Reduced [2Fe-2S] ferredoxin + 8 H+ <=> Enzyme N6-(dihydrolipoyl)lysine + [Fe-S] cluster scaffold protein + 2 Hydrogen sulfide + 4 Fe2+ + 2 L-Methionine + 2 5'-Deoxyadenosine + 2 Oxidized [2Fe-2S] ferredoxin (R12423, EC 2.8.1.8). Catalysed by lipoyl synthase: VEA_004228.
(3) From the substrate of step 1: Octanoyl-[acp] => [Glycine cleavage system H]-N6-octanoyl-L-lysine. Octanoyl-[acp] + Glycine cleavage system H <=> [Glycine cleavage system H]-N6-octanoyl-L-lysine + Acyl-carrier protein (R12428, EC 2.3.1.181). Catalysed by lipoyl(octanoyl) transferase: VEA_004227.
(4) [Glycine cleavage system H]-N6-octanoyl-L-lysine => Dihydrolipoylprotein. [Glycine cleavage system H]-N6-octanoyl-L-lysine + [Fe-S] cluster scaffold protein carrying a [4Fe-4S]2+ cluster + 2 S-Adenosyl-L-methionine + 2 Reduced [2Fe-2S] ferredoxin + 8 H+ <=> Dihydrolipoylprotein + [Fe-S] cluster scaffold protein + 2 Hydrogen sulfide + 4 Fe2+ + 2 L-Methionine + 2 5'-Deoxyadenosine + 2 Oxidized [2Fe-2S] ferredoxin (R12424, EC 2.8.1.8). Catalysed by lipoyl synthase: VEA_004228.

[Glutathione biosynthesis, glutamate => glutathione (module M00118, complete in this genome)]
(1) L-Glutamate => gamma-L-Glutamyl-L-cysteine. ATP + L-Glutamate + L-Cysteine <=> ADP + Orthophosphate + gamma-L-Glutamyl-L-cysteine (R00894, EC 6.3.2.2). Catalysed by glutamate---cysteine ligase: VEA_002530.
(2) gamma-L-Glutamyl-L-cysteine => Glutathione. ATP + gamma-L-Glutamyl-L-cysteine + Glycine <=> ADP + Orthophosphate + Glutathione (R00497, EC 6.3.2.3). Catalysed by glutathione synthase: VEA_002462.

[Pimeloyl-ACP biosynthesis, BioC-BioH pathway, malonyl-ACP => pimeloyl-ACP (module M00572, partly present)]
(1) Malonyl-[acyl-carrier protein] => Malonyl-[acp] methyl ester. S-Adenosyl-L-methionine + Malonyl-[acyl-carrier protein] <=> S-Adenosyl-L-homocysteine + Malonyl-[acp] methyl ester (R09543, EC 2.1.1.197). Catalysed by malonyl-CoA O-methyltransferase: VEA_003869.
(2) Malonyl-[acp] methyl ester => 3-Ketoglutaryl-[acp] methyl ester. Malonyl-[acp] methyl ester + Malonyl-[acyl-carrier protein] <=> 3-Ketoglutaryl-[acp] methyl ester + CO2 + Acyl-carrier protein (R10115, EC 2.3.1.179, 2.3.1.41). Catalysed by 3-oxoacyl-[acyl-carrier-protein] synthase I: VEA_002870, VEA_004075; 3-oxoacyl-[acyl-carrier-protein] synthase II: VEA_002998, VEA_004078.
(3) 3-Ketoglutaryl-[acp] methyl ester => 3-Hydroxyglutaryl-[acp] methyl ester. 3-Ketoglutaryl-[acp] methyl ester + NADPH + H+ <=> 3-Hydroxyglutaryl-[acp] methyl ester + NADP+ (R10116, EC 1.1.1.100). Catalysed by 3-oxoacyl-[acyl-carrier protein] reductase: VEA_000369, VEA_000603, VEA_001551, VEA_002996, VEA_003354, VEA_004077.
(4) 3-Hydroxyglutaryl-[acp] methyl ester => Enoylglutaryl-[acp] methyl ester. 3-Hydroxyglutaryl-[acp] methyl ester <=> Enoylglutaryl-[acp] methyl ester + H2O (R10117, EC 4.2.1.59). Catalysed by 3-hydroxyacyl-[acyl-carrier-protein] dehydratase: VEA_002758.
(5) Enoylglutaryl-[acp] methyl ester => Glutaryl-[acp] methyl ester. Reaction R10118. No gene is listed for this step.
(6) Glutaryl-[acp] methyl ester => 3-Ketopimeloyl-[acp] methyl ester. Glutaryl-[acp] methyl ester + Malonyl-[acyl-carrier protein] <=> 3-Ketopimeloyl-[acp] methyl ester + CO2 + Acyl-carrier protein (R10119, EC 2.3.1.179, 2.3.1.41). Catalysed by 3-oxoacyl-[acyl-carrier-protein] synthase I: VEA_002870, VEA_004075; 3-oxoacyl-[acyl-carrier-protein] synthase II: VEA_002998, VEA_004078.
(7) 3-Ketopimeloyl-[acp] methyl ester => 3-Hydroxypimeloyl-[acp] methyl ester. 3-Ketopimeloyl-[acp] methyl ester + NADPH + H+ <=> 3-Hydroxypimeloyl-[acp] methyl ester + NADP+ (R10120, EC 1.1.1.100). Catalysed by 3-oxoacyl-[acyl-carrier protein] reductase: VEA_000369, VEA_000603, VEA_001551, VEA_002996, VEA_003354, VEA_004077.
(8) 3-Hydroxypimeloyl-[acp] methyl ester => Enoylpimeloyl-[acp] methyl ester. 3-Hydroxypimeloyl-[acp] methyl ester <=> Enoylpimeloyl-[acp] methyl ester + H2O (R10121, EC 4.2.1.59). Catalysed by 3-hydroxyacyl-[acyl-carrier-protein] dehydratase: VEA_002758.
(9) Enoylpimeloyl-[acp] methyl ester => Pimeloyl-[acyl-carrier protein] methyl ester. Reaction R10122. No gene is listed for this step.
(10) Pimeloyl-[acyl-carrier protein] methyl ester => Pimeloyl-[acyl-carrier protein]. Pimeloyl-[acyl-carrier protein] methyl ester + H2O <=> Pimeloyl-[acyl-carrier protein] + Methanol (R09725, EC 3.1.1.85). Catalysed by pimeloyl-[acyl-carrier protein] methyl ester esterase: VEA_001876.

[Siroheme biosynthesis, glutamyl-tRNA => siroheme (module M00846, partly present)]
(1) L-Glutamyl-tRNA(Glu) => (S)-4-Amino-5-oxopentanoate. Reaction R04109 (VEA_004204), as in step 2 of module M00121.
(2) (S)-4-Amino-5-oxopentanoate => 5-Aminolevulinate. Reaction R02272 (VEA_002591), as in step 3 of module M00121.
(3) 5-Aminolevulinate => Porphobilinogen. Reaction R00036 (VEA_001919), as in step 4 of module M00121.
(4) Porphobilinogen => Hydroxymethylbilane. Reaction R00084 (VEA_002106), as in step 5 of module M00121.
(5) Hydroxymethylbilane => Uroporphyrinogen III. Reaction R03165 (VEA_002105), as in step 6 of module M00121.
(6) Uroporphyrinogen III => Precorrin 2. 2 S-Adenosyl-L-methionine + Uroporphyrinogen III <=> 2 S-Adenosyl-L-homocysteine + Precorrin 2 (R03194, EC 2.1.1.107). Catalysed by uroporphyrin-III C-methyltransferase: VEA_000072, VEA_001603, VEA_001708; uroporphyrin-III C-methyltransferase: VEA_002104.
(7) Precorrin 2 => Sirohydrochlorin. Precorrin 2 + NAD+ <=> Sirohydrochlorin + NADH + H+ (R03947, EC 1.3.1.76). Catalysed by precorrin-2 dehydrogenase: VEA_003419.
(8) Sirohydrochlorin => Siroheme. Reaction R02864. No gene is listed for this step.

[Pantothenate biosynthesis, valine/L-aspartate => pantothenate (module M00119, partly present)]
(1) L-Valine <=> 3-Methyl-2-oxobutanoic acid. L-Valine + 2-Oxoglutarate <=> 3-Methyl-2-oxobutanoic acid + L-Glutamate (R01214, EC 2.6.1.42). Catalysed by branched-chain amino acid aminotransferase: VEA_002039.
(2) 3-Methyl-2-oxobutanoic acid => 2-Dehydropantoate. 5,10-Methylenetetrahydrofolate + 3-Methyl-2-oxobutanoic acid + H2O <=> Tetrahydrofolate + 2-Dehydropantoate (R01226, EC 2.1.2.11). Catalysed by 3-methyl-2-oxobutanoate hydroxymethyltransferase: VEA_002561.
(3) 2-Dehydropantoate => (R)-Pantoate. (R)-Pantoate + NADP+ <=> 2-Dehydropantoate + NADPH + H+ (R02472, EC 1.1.1.169). Catalysed by 2-dehydropantoate 2-reductase: VEA_002696.
(4) New starting compound: L-Aspartate => beta-Alanine. Reaction R00489. No gene is listed for this step.
(5) (R)-Pantoate + beta-Alanine => Pantothenate. ATP + (R)-Pantoate + beta-Alanine <=> AMP + Diphosphate + Pantothenate (R02473, EC 6.3.2.1). Catalysed by pantoate--beta-alanine ligase: VEA_002560.

[Further reactions]
- Coproporphyrin III => Fe-coproporphyrin III. Fe-coproporphyrin III + 2 H+ <=> Coproporphyrin III + Fe2+ (R11329, EC 4.99.1.9). Catalysed by protoporphyrin/coproporphyrin ferrochelatase: VEA_004135.
- D-Fructose 6-phosphate => D-Mannose 6-phosphate. D-Mannose 6-phosphate <=> D-Fructose 6-phosphate (R00772, EC 5.3.1.8). Catalysed by mannose-6-phosphate isomerase: VEA_000088, VEA_001304.
- D-Glucose 1-phosphate => UDP-glucose. UTP + D-Glucose 1-phosphate <=> Diphosphate + UDP-glucose (R00289, EC 2.7.7.9). Catalysed by UTP--glucose-1-phosphate uridylyltransferase: VEA_002361.
- UDP-glucose => UDP-glucuronate. UDP-glucose + H2O + 2 NAD+ <=> UDP-glucuronate + 2 NADH + 2 H+ (R00286, EC 1.1.1.22). Catalysed by UDPglucose 6-dehydrogenase: VEA_001761.
- Thiamin monophosphate => Thiamine. Thiamin monophosphate + H2O <=> Thiamine + Orthophosphate (R02135, EC 3.1.3.1). Catalysed by alkaline phosphatase: VEA_002902.
- 3-Aminopropanal => beta-Alanine. 3-Aminopropanal + NAD+ + H2O <=> beta-Alanine + NADH + H+ (R00904, EC 1.2.1.3). Catalysed by aldehyde dehydrogenase (NAD+): VEA_001293.
- 8-Amino-7-(carboxyamino)nonanoate => Dethiobiotin. 8-Amino-7-(carboxyamino)nonanoate + ATP <=> Dethiobiotin + ADP + Orthophosphate (R12934, EC 6.3.3.3). Catalysed by dethiobiotin synthetase: VEA_003868.
- Chorismate => 4-Amino-4-deoxychorismate. Chorismate + L-Glutamine <=> 4-Amino-4-deoxychorismate + L-Glutamate (R01716, EC 2.6.1.85). Catalysed by para-aminobenzoate synthetase component I: VEA_003160.
- 4-Amino-4-deoxychorismate => 4-Aminobenzoate. 4-Amino-4-deoxychorismate <=> 4-Aminobenzoate + Pyruvate (R05553, EC 4.1.3.38). Catalysed by 4-amino-4-deoxychorismate lyase: VEA_002999.
- Phylloquinone => Phylloquinol. Phylloquinone + NADH + H+ <=> Phylloquinol + NAD+ (R03816, EC 1.6.5.2). Catalysed by NAD(P)H dehydrogenase (quinone): VEA_001005, VEA_002786.
- Heme => Heme O. Heme + H2O + trans,trans-Farnesyl diphosphate <=> Heme O + Diphosphate (R07411, EC 2.5.1.141). Catalysed by heme o synthase: VEA_001453, VEA_001557.
- Heme O => Heme A. Heme O + H2O + 2 Acceptor <=> Heme A + 2 Reduced acceptor (R07412, EC 1.17.99.9). Catalysed by heme a synthase: VEA_001452.
- GTP => 7,8-Dihydroneopterin 3'-triphosphate. GTP + H2O <=> 7,8-Dihydroneopterin 3'-triphosphate + Formate (R00424, EC 3.5.4.16). Catalysed by GTP cyclohydrolase IA: VEA_000481.
- 7,8-Dihydroneopterin 3'-triphosphate => 6-Pyruvoyltetrahydropterin. 7,8-Dihydroneopterin 3'-triphosphate <=> 6-Pyruvoyltetrahydropterin + Triphosphate (R04286, EC 4.2.3.12). Catalysed by 6-pyruvoyltetrahydropterin/6-carboxytetrahydropterin synthase: VEA_003152.
- 4-Methyl-5-(2-phosphooxyethyl)thiazole + 4-Amino-5-hydroxymethyl-2-methylpyrimidine diphosphate => Thiamin monophosphate. 4-Amino-5-hydroxymethyl-2-methylpyrimidine diphosphate + 4-Methyl-5-(2-phosphooxyethyl)thiazole <=> Diphosphate + Thiamin monophosphate (R03223, EC 2.5.1.3). Catalysed by thiamine-phosphate pyrophosphorylase: VEA_000869; hydroxymethylpyrimidine kinase / phosphomethylpyrimidine kinase / thiamine-phosphate diphosphorylase: VEA_002073.
- Menaquinone => Menaquinol. Menaquinone + H+ + NADH <=> Menaquinol + NAD+ (R02964, EC 1.6.5.2). Catalysed by NAD(P)H dehydrogenase (quinone): VEA_001005, VEA_002786.
- NAD+ => NADP+. ATP + NAD+ <=> ADP + NADP+ (R00104, EC 2.7.1.23). Catalysed by NAD+ kinase: VEA_004294.
- Dihydrofolate <=> Folate. Dihydrofolate + NAD+ <=> Folate + NADH + H+ (R02235, EC 1.5.1.3). Catalysed by dihydrofolate reductase: VEA_001668.
- Folate => Tetrahydrofolate. Tetrahydrofolate + 2 NAD+ <=> Folate + 2 NADH + 2 H+ (R00937, EC 1.5.1.3). Catalysed by dihydrofolate reductase: VEA_001668.
- Tetrahydrofolate <=> THF-L-glutamate. ATP + Tetrahydrofolate + L-Glutamate <=> ADP + Orthophosphate + THF-L-glutamate (R00942, EC 6.3.2.17). Catalysed by dihydrofolate synthase / folylpolyglutamate synthase: VEA_002876.
- Folate => Tetrahydrofolate. Tetrahydrofolate + 2 NADP+ <=> Folate + 2 NADPH + 2 H+ (R00940, EC 1.5.1.3). Catalysed by dihydrofolate reductase: VEA_001668.
- Dihydrofolate <=> Folate. Dihydrofolate + NADP+ <=> Folate + NADPH + H+ (R02236, EC 1.5.1.3). Catalysed by dihydrofolate reductase: VEA_001668.
- Thiamine => 5-(2-Hydroxyethyl)-4-methylthiazole + 4-Amino-5-hydroxymethyl-2-methylpyrimidine. Thiamine + H2O <=> 4-Amino-5-hydroxymethyl-2-methylpyrimidine + 5-(2-Hydroxyethyl)-4-methylthiazole + H+ (R02133, EC 3.5.99.2). Catalysed by thiaminase (transcriptional activator TenA): VEA_000867.
- 4-Amino-5-hydroxymethyl-2-methylpyrimidine => 4-Amino-2-methyl-5-(phosphooxymethyl)pyrimidine. ATP + 4-Amino-5-hydroxymethyl-2-methylpyrimidine <=> ADP + 4-Amino-2-methyl-5-(phosphooxymethyl)pyrimidine (R03471, EC 2.7.1.49). Catalysed by hydroxymethylpyrimidine/phosphomethylpyrimidine kinase: VEA_000863; hydroxymethylpyrimidine kinase / phosphomethylpyrimidine kinase / thiamine-phosphate diphosphorylase: VEA_002073.
- 5-(2-Hydroxyethyl)-4-methylthiazole => 4-Methyl-5-(2-phosphooxyethyl)thiazole. ATP + 5-(2-Hydroxyethyl)-4-methylthiazole <=> ADP + 4-Methyl-5-(2-phosphooxyethyl)thiazole (R04448, EC 2.7.1.50). Catalysed by hydroxyethylthiazole kinase: VEA_000868.
- Enzyme N6-(dihydrolipoyl)lysine <=> Enzyme N6-(lipoyl)lysine. Enzyme N6-(dihydrolipoyl)lysine + NAD+ <=> Enzyme N6-(lipoyl)lysine + NADH + H+ (R07618, EC 1.8.1.4). Catalysed by dihydrolipoyl dehydrogenase: VEA_002318, VEA_002552.
- Pyridoxal <=> Pyridoxal phosphate. ATP + Pyridoxal <=> ADP + Pyridoxal phosphate (R00174, EC 2.7.1.35). Catalysed by pyridoxine kinase: VEA_001095.
- L-Methionine => S-Adenosyl-L-methionine. Orthophosphate + Diphosphate + S-Adenosyl-L-methionine <=> ATP + L-Methionine + H2O (R00177, EC 2.5.1.6). Catalysed by S-adenosylmethionine synthetase: VEA_002467.
- Nicotinamide => Nicotinate. Nicotinamide + H2O <=> Nicotinate + Ammonia (R01268, EC 3.5.1.19). Catalysed by nicotinamidase/pyrazinamidase: VEA_000699.
- Nicotinate => Nicotinate D-ribonucleotide. Nicotinate D-ribonucleotide + Diphosphate + ADP + Orthophosphate <=> Nicotinate + 5-Phospho-alpha-D-ribose 1-diphosphate + ATP + H2O + H+ (R01724, EC 6.3.4.21). Catalysed by nicotinate phosphoribosyltransferase: VEA_000697.
- Cob(I)alamin => Cobamide coenzyme. ATP + Cob(I)alamin <=> Triphosphate + Cobamide coenzyme (R01492, EC 2.5.1.17). Catalysed by cob(I)alamin adenosyltransferase: VEA_002985.
- Pyridoxine <=> Pyridoxine phosphate. ATP + Pyridoxine <=> ADP + Pyridoxine phosphate (R01909, EC 2.7.1.35). Catalysed by pyridoxine kinase: VEA_001095.
- 3-(4-Hydroxyphenyl)pyruvate => Homogentisate. 3-(4-Hydroxyphenyl)pyruvate + Oxygen <=> Homogentisate + CO2 (R02521, EC 1.13.11.27). Catalysed by 4-hydroxyphenylpyruvate dioxygenase: VEA_003655.
- L-Cysteine => [Enzyme]-S-sulfanylcysteine. [Enzyme]-cysteine + L-Cysteine <=> [Enzyme]-S-sulfanylcysteine + L-Alanine (R07460, EC 2.8.1.7). Catalysed by cysteine desulfurase: VEA_004360.
- 7,8-Dihydrobiopterin => Tetrahydrobiopterin. Tetrahydrobiopterin + NADP+ <=> 7,8-Dihydrobiopterin + NADPH + H+ (R11765, EC 1.5.1.3). Catalysed by dihydrofolate reductase: VEA_001668.
- THF-polyglutamate <=> THF-polyglutamate. ATP + THF-polyglutamate(n) + L-Glutamate <=> ADP + Orthophosphate + THF-polyglutamate(n+1) (R04241, EC 6.3.2.17). Catalysed by dihydrofolate synthase / folylpolyglutamate synthase: VEA_002876.

[Other genes on the map]
- VEA_002620: putative lipid carrier protein [K24843]

[Modules complete in this genome]
- Riboflavin biosynthesis, plants and bacteria, GTP => riboflavin/FMN/FAD (M00125)
- Tetrahydrofolate biosynthesis, GTP => THF (M00126)
- Thiamine biosynthesis, prokaryotes, AIR (+ DXP/tyrosine) => TMP/TPP (M00127)
- Adenine ribonucleotide biosynthesis, IMP => ADP,ATP (M00049)
- De novo pyrimidine biosynthesis, glutamine (+ PRPP) => UMP (M00051)
- Pyrimidine ribonucleotide biosynthesis, UMP => UDP/UTP,CDP/CTP (M00052)
- C1-unit interconversion, prokaryotes (M00140)
- NAD biosynthesis, aspartate => quinolinate => NAD (M00115)
- Menaquinone biosynthesis, chorismate (+ polyprenyl-PP) => menaquinol (M00116)
- Ubiquinone biosynthesis, prokaryotes, chorismate (+ polyprenyl-PP) => ubiquinol (M00117)
- Glutathione biosynthesis, glutamate => glutathione (M00118)
- Coenzyme A biosynthesis, pantothenate => CoA (M00120)
- Heme biosynthesis, plants and bacteria, glutamate => heme (M00121)
- Cobalamin biosynthesis, cobyrinate a,c-diamide => cobalamin (M00122)
- Biotin biosynthesis, pimeloyl-ACP/CoA => biotin (M00123)
- Pyridoxal phosphate biosynthesis, erythrose-4P => pyridoxal-P (M00124)
- Lipoic acid biosynthesis, plants and bacteria, octanoyl-ACP => dihydrolipoyl-E2/H (M00881)
- Molybdenum cofactor biosynthesis, GTP => molybdenum cofactor (M00880)
- Ubiquinone biosynthesis, O2-independent, prokaryotes, chorismate (+ polyprenyl-PP) => ubiquinol (M00989)
